# Cardiolipin Biosynthesis CL(15:0/a-17:0/18:2(9Z,11Z)/20:0) (SMP0222639)

Organism: Homo sapiens
Category: Metabolite Pathway / Metabolic

## Reactions among these elements
1. Dihydroxyacetone phosphate + NADH => Glycerol 3-phosphate + NAD; catalysed by Glycerol-3-phosphate dehydrogenase [NAD(+)], cytoplasmic (GPD1)
2. CDP-DG(15:0/15:0) + Glycerol 3-phosphate => PGP(15:0/15:0) + Cytidine monophosphate; catalysed by CDP-diacylglycerol--glycerol-3-phosphate 3-phosphatidyltransferase, mitochondrial

## Proteins
Glycerol-3-phosphate dehydrogenase [NAD(+)], cytoplasmic (GPD1, P21695); 1-Acyl-sn-glycerol-3-phosphate acyltransferase epsilon (AGPAT5, Q9NUQ2); Phosphatidate cytidylyltransferase 2 (CDS2, O95674); CDP-diacylglycerol--glycerol-3-phosphate 3-phosphatidyltransferase, mitochondrial (PGS1, Q32NB8); Phosphatidylglycerophosphatase and protein-tyrosine phosphatase 1 (PTPMT1, Q8WUK0); Cardiolipin synthase (CRLS1, Q9UJA2); Glycerol-3-phosphate acyltransferase

## Genes in the diagram
GPAM

## Metabolites
CDP-DG(15:0/15:0); Coenzyme A; Cytidine monophosphate; Cytidine triphosphate; Dihydroxyacetone phosphate; Glycerol 3-phosphate; Hydrogen Ion; LysoPA(15:0/0:0); NAD; NADH; Oleoyl-CoA; PA(15:0/15:0); PG(16:0/16:0); PGP(15:0/15:0); Phosphate; Pyrophosphate; Tetradecanoyl-CoA ; Water

## Description
Cardiolipin (CL) is an important component of the inner mitochondrial membrane where it constitutes about 20% of the total lipid composition. It is essential for the optimal function of numerous enzymes that are involved in mitochondrial energy metabolism (Wikipedia). Cardiolipin biosynthesis occurs mainly in the mitochondria, but there also exists an alternative synthesis route for CDP-diacylglycerol that takes place in the endoplasmic reticulum. This second route may supplement this pathway. All membrane-localized enzymes are coloured dark green in the image. First, dihydroxyacetone phosphate (or glycerone phosphate) from glycolysis is used by the cytosolic enzyme glycerol-3-phosphate dehydrogenase [NAD(+)] to synthesize sn-glycerol 3-phosphate. Second, the mitochondrial outer membrane enzyme glycerol-3-phosphate acyltransferase esterifies an acyl-group to the sn-1 position of sn-glycerol 3-phosphate to form 1-acyl-sn-glycerol 3-phosphate (lysophosphatidic acid or LPA). Third, the enzyme 1-acyl-sn-glycerol-3-phosphate acyltransferase converts LPA into phosphatidic acid (PA or 1,2-diacyl-sn-glycerol 3-phosphate) by esterifying an acyl-group to the sn-2 position of the glycerol backbone. PA is then transferred to the inner mitochondrial membrane to continue cardiolipin synthesis. Fourth, magnesium-dependent phosphatidate cytidylyltransferase catalyzes the conversion of PA into CDP-diacylglycerol. Fifth, CDP-diacylglycerol--glycerol-3-phosphate 3-phosphatidyltransferase synthesizes phosphatidylglycerophosphate (PGP). Sixth, phosphatidylglycerophosphatase and protein-tyrosine phosphatase dephosphorylates PGP to form phosphatidylglycerol (PG). Last, cardiolipin synthase catalyzes the synthesis of cardiolipin by transferring a phosphatidyl group from a second CDP-diacylglycerol to PG. It requires a divalent metal cation cofactor.

## References
PMID 16678169, PMID 21173190, PMID 22409430, PMID 16460752, PMID 24549054, PMID 7772607, PMID 14702039, PMID 17974005